One carbon pool by folate in Ligilactobacillus salivarius
Subsystem of Lactobacillus salivarius GJ-24 (Tjmoutinho/Lactobacillus), a genome-scale metabolic model of Ligilactobacillus salivarius. It holds 10 reactions and 6 genes.
The model file names no subsystems; reactions are grouped by the subsystem or pathway that their identifiers have in BiGG, VMH, KEGG or MetaCyc, so a group may be only a fragment of its pathway.

1. 5,10-methylenetetrahydrofolate:NADP+ oxidoreductase, EC 1.5.1.5
   NADP + 5-10-Methylenetetrahydrofolate <=> NADPH + 5-10-Methenyltetrahydrofolate  (cytosol)
   Genes: 1041521_._3_._peg_._1351 and 1041521_._3_._peg_._1351

2. 5,10-Methenyltetrahydrofolate 5-hydrolase(decyclizing), EC 3.5.4.9
   H2O + 5-10-Methenyltetrahydrofolate <=> H+ + 10-Formyltetrahydrofolate  (cytosol)
   Genes: 1041521_._3_._peg_._1124 or (1041521_._3_._peg_._1351 and 1041521_._3_._peg_._1351)

3. Formate:tetrahydrofolate ligase (ADP-forming), EC 6.3.4.3
   ATP + Formate + Tetrahydrofolate <=> ADP + Phosphate + 10-Formyltetrahydrofolate  (cytosol)
   Genes: 1041521_._3_._peg_._1124

4. rxn03005, EC 2.1.2.2
   2 H+ + Tetrahydrofolate + N-Formyl-GAR <=> H2O + 5-10-Methenyltetrahydrofolate + GAR  (cytosol)
   Genes: 1041521_._3_._peg_._1216

5. S-Aminomethyldihydrolipoylprotein:(6S)-tetrahydrofolate aminomethyltransferase (ammonia-forming), EC 2.1.2.10
   H2O + 5-10-Methenyltetrahydrofolate <=> H+ + 5-Formyltetrahydrofolate  (cytosol)
   Genes: 1041521_._3_._peg_._1216

6. 5-Formyltetrahydrofolate:L-glutamate N-formiminotransferase, EC 2.1.2.5
   L-Glutamate + 5-Formyltetrahydrofolate <=> H+ + Tetrahydrofolate + N-Formyl-L-glutamate  (cytosol)
   Genes: 1041521_._3_._peg_._1273

7. 5,6,7,8-Tetrahydrofolate:NADP+ oxidoreductase, EC 1.5.1.3
   NADP + Tetrahydrofolate <=> NADPH + H+ + Dihydrofolate  (cytosol)
   Genes: 1041521_._3_._peg_._1174

8. Dihydrofolate:NADP+ oxidoreductase, EC 1.5.1.3
   NADP + Dihydrofolate <=> NADPH + H+ + Folate  (cytosol)
   Genes: 1041521_._3_._peg_._1174

9. 5-Formyltetrahydrofolate cyclo-ligase (ADP-forming), EC 6.3.3.2
   ATP + 5-Formyltetrahydrofolate => ADP + Phosphate + 5-10-Methenyltetrahydrofolate  (cytosol)
   Genes: 1041521_._3_._peg_._1336

10. 5-methyltetrahydrofolate:NAD+ oxidoreductase, EC 1.5.1.20
   NADH + H+ + 5-10-Methylenetetrahydrofolate => NAD + 5-Methyltetrahydrofolate  (cytosol)